Synthesis and degradation of ketone bodies in an organism or community that the file does not name
Subsystem of PS_utrecht_gapfilled_RCH2-sucrose (NJPBioInfoProjects/bf768_final_project_psimiae_database), a genome-scale metabolic model of an organism or community that the file does not name. It holds 3 reactions.
The model file names no subsystems; reactions are grouped by the subsystem or pathway that their identifiers have in BiGG, VMH, KEGG or MetaCyc, so a group may be only a fragment of its pathway.

1. succinyl-CoA:acetoacetate CoA-transferase, EC 2.8.3.5
   Succinate + Acetoacetyl-CoA → Succinyl-CoA + Acetoacetate  (cytosol)

2. (S)-3-hydroxy-3-methylglutaryl-CoA acetoacetate-lyase (acetyl-CoA-forming), EC 4.1.3.4
   Acetoacetate + Acetyl-CoA → HMG-CoA  (cytosol)

3. acetyl-CoA:acetoacetyl-CoA C-acetyltransferase (thioester-hydrolysing, carboxymethyl-forming), EC 4.1.3.5, 2.3.3.10
   Acetoacetyl-CoA + H2O + Acetyl-CoA → CoA + HMG-CoA + H+  (cytosol)